Fatty acid biosynthesis in Lactiplantibacillus plantarum
Subsystem of Lactobacillus plantarum strain CIP104448 (Tjmoutinho/Lactobacillus), a genome-scale metabolic model of Lactiplantibacillus plantarum. It holds 18 reactions and 5 genes.
The model file names no subsystems; reactions are grouped by the subsystem or pathway that their identifiers have in BiGG, VMH, KEGG or MetaCyc, so a group may be only a fragment of its pathway.

1. Dodecanoyl-[acyl-carrier protein]:malonyl-CoA C-acyltransferase(decarboxylating, oxoacyl- and enoyl-reducing) (rxn05324_c), EC 1.3.1.9, 2.3.1.86
   NADH + 2 H+ + (2E)-Dodecenoyl-[acp] -> NAD + Dodecanoyl-ACP  (cytosol)
   Genes: 1590_._145_._peg_._108

2. dodecanoyl-[acyl-carrier-protein]:malonyl-[acyl-carrier-protein] C-acyltransferase (decarboxylating) (rxn05345_c), EC 2.3.1.179, 2.3.1.180, 2.3.1.41
   Dodecanoyl-ACP + Malonyl-acyl-carrierprotein- -> CO2 + 3-oxotetradecanoyl-acp + ACP  (cytosol)
   Genes: (1590_._145_._peg_._947 or 1590_._145_._peg_._98) and 1590_._145_._peg_._102

3. [Acyl-carrier-protein] acetyltransferase (rxn05458_c)
   CoA + H+ + hexadecanoyl-acp <-> Palmitoyl-CoA + ACP  (cytosol)
   Genes: 1590_._145_._peg_._100

4. Malonyl-CoA:[acyl-carrier-protein] S-malonyltransferase (rxn05465_c), EC 2.3.1.39, 2.3.1.85, 2.3.1.86
   H+ + Malonyl-CoA + ACP <-> CoA + Malonyl-acyl-carrierprotein-  (cytosol)
   Genes: 1590_._145_._peg_._100

5. butyryl-[acyl-carrier protein]:malonyl-[acyl-carrier-protein] C-acyltransferase (decarboxylating) (rxn05346_c), EC 2.3.1.179, 2.3.1.180, 2.3.1.41
   Butyryl-ACP + Malonyl-acyl-carrierprotein- -> CO2 + 3-Oxohexanoyl-[acp] + ACP  (cytosol)
   Genes: (1590_._145_._peg_._947 or 1590_._145_._peg_._98) and 1590_._145_._peg_._102

6. acetyl-CoA:[acyl-carrier-protein] S-acetyltransferase (rxn05349_c), EC 2.3.1.179, 2.3.1.180, 2.3.1.38
   Acetyl-CoA + ACP <-> CoA + Acetyl-ACP  (cytosol)
   Genes: (1590_._145_._peg_._947 or 1590_._145_._peg_._98) and 1590_._145_._peg_._102

7. Acyl-[acyl-carrier-protein]:malonyl-[acyl-carrier-protein] C-acyltransferase (decarboxylating) (rxn05347_c), EC 2.3.1.179, 2.3.1.180, 2.3.1.41
   Malonyl-acyl-carrierprotein- + Acetyl-ACP -> CO2 + Acetoacetyl-ACP + ACP  (cytosol)
   Genes: (1590_._145_._peg_._947 or 1590_._145_._peg_._98) and 1590_._145_._peg_._102

8. hexanoyl-[acyl-carrier protein]:malonyl-[acyl-carrier-protein] C-acyltransferase (decarboxylating) (rxn05350_c), EC 2.3.1.179, 2.3.1.180, 2.3.1.41
   H+ + Hexanoyl-ACP + Malonyl-acyl-carrierprotein- -> CO2 + 3-oxooctanoyl-acp + ACP  (cytosol)
   Genes: (1590_._145_._peg_._947 or 1590_._145_._peg_._98) and 1590_._145_._peg_._102

9. Decanoyl-[acyl-carrier protein]:malonyl-[acyl-carrier-protein] C-acyltransferase (decarboxylating) (rxn05348_c), EC 2.3.1.179, 2.3.1.180, 2.3.1.41
   Decanoyl-ACP + Malonyl-acyl-carrierprotein- -> CO2 + 3-oxododecanoyl-acp + ACP  (cytosol)
   Genes: (1590_._145_._peg_._947 or 1590_._145_._peg_._98) and 1590_._145_._peg_._102

10. Tetradecanoyl-[acyl-carrier protein]:malonyl-[acyl-carrier-protein] C-acyltransferase (decarboxylating) (rxn05344_c), EC 2.3.1.179, 2.3.1.180, 2.3.1.41
   Myristoyl-ACP + Malonyl-acyl-carrierprotein- -> CO2 + 3-oxohexadecanoyl-acp + ACP  (cytosol)
   Genes: (1590_._145_._peg_._947 or 1590_._145_._peg_._98) and 1590_._145_._peg_._102

11. Octanoyl-[acyl-carrier protein]:malonyl-[acyl-carrier-protein] C-acyltransferase (decarboxylating) (rxn05343_c), EC 2.3.1.179, 2.3.1.180, 2.3.1.41
   Octanoyl-ACP + Malonyl-acyl-carrierprotein- -> CO2 + 3-oxodecanoyl-acp + ACP  (cytosol)
   Genes: (1590_._145_._peg_._947 or 1590_._145_._peg_._98) and 1590_._145_._peg_._102

12. Decanoyl-[acyl-carrier protein]:malonyl-CoA C-acyltransferase(decarboxylating, oxoacyl- and enoyl-reducing) (rxn05327_c), EC 1.3.1.9, 2.3.1.86
   NADH + 2 H+ + (2E)-Decenoyl-[acp] -> NAD + Decanoyl-ACP  (cytosol)
   Genes: 1590_._145_._peg_._108

13. Butyryl-[acyl-carrier protein]:malonyl-CoA C-acyltransferase(decarboxylating, oxoacyl- and enoyl-reducing) (rxn05322_c), EC 1.3.1.9, 2.3.1.86
   NADH + 2 H+ + But-2-enoyl-[acyl-carrier protein] -> NAD + Butyryl-ACP  (cytosol)
   Genes: 1590_._145_._peg_._108

14. rxn07579 (rxn07579_c), EC 1.3.1.-, 1.3.1.9
   NADH + H+ + (2E)-Octadecenoyl-[acp] <-> NAD + Stearoyl-[acyl-carrier protein]  (cytosol)
   Genes: 1590_._145_._peg_._108

15. Octanoyl-[acyl-carrier protein]:malonyl-CoA C-acyltransferase(decarboxylating, oxoacyl- and enoyl-reducing) (rxn05325_c), EC 1.3.1.9, 2.3.1.86
   NADH + H+ + (2E)-Octenoyl-[acp] -> NAD + Octanoyl-ACP  (cytosol)
   Genes: 1590_._145_._peg_._108

16. Hexadecanoyl-[acyl-carrier protein]:malonyl-CoA C-acyltransferase(decarboxylating, oxoacyl- and enoyl-reducing) (rxn05328_c), EC 1.3.1.9, 2.3.1.86
   NADH + H+ + (2E)-Hexadecenoyl-[acp] -> NAD + hexadecanoyl-acp  (cytosol)
   Genes: 1590_._145_._peg_._108

17. Tetradecanoyl-[acyl-carrier protein]:malonyl-CoA C-acyltransferase(decarboxylating, oxoacyl- and enoyl-reducing) (rxn05323_c), EC 1.3.1.9, 2.3.1.86
   NADH + 2 H+ + (2E)-Tetradecenoyl-[acp] -> NAD + Myristoyl-ACP  (cytosol)
   Genes: 1590_._145_._peg_._108

18. Hexanoyl-[acyl-carrier protein]:malonyl-CoA C-acyltransferase(decarboxylating, oxoacyl- and enoyl-reducing) (rxn05326_c), EC 1.3.1.9, 2.3.1.86
   NADH + H+ + (2E)-Hexenoyl-[acp] -> NAD + Hexanoyl-ACP  (cytosol)
   Genes: 1590_._145_._peg_._108

Genes: 1590_._145_._peg_._947, 1590_._145_._peg_._98, 1590_._145_._peg_._102, 1590_._145_._peg_._108, 1590_._145_._peg_._100